Alcanivorax-pacificus (paromita98/RECONSTRUCTION-OF-GENOME-SCALE-METABOLIC-MODEL): 4-chloronitrobenzene degradation
Organism: Isoalcanivorax pacificus
12 reactions and 5 genes.

1. 4-Oxalocrotonate carboxy-lyase, EC 4.1.1.77
   H+ + 4-Oxalocrotonate → CO2 + Oxopent-4-enoate  (cytosol)
   Genes: NZ_CP004387_1_1560588_1561370
   KEGG R02602; MetaNetX MNXR95044

2. 2-oxopent-4-enoate hydratase, EC 4.2.1.80
   H2O + Oxopent-4-enoate → 4-Hydroxy-2-oxovalerate  (cytosol)
   Genes: NZ_CP004387_1_1557773_1558552
   KEGG R02601; MetaNetX MNXR102198

3. 2-Aminomuconate semialdehyde:NAD+ 6-oxidoreductase, EC 1.2.1.32
   H2O + NAD + 2-Aminomuconate semialdehyde ⇌ 3 H+ + NADH + o-Aminomuconate  (cytosol)
   Genes: NZ_CP004387_1_1556280_1557737 or NZ_CP004387_1_1605592_1607118 or NZ_CP004387_1_773321_771885

4. 4-Carboxy-4-hydroxy-2-oxoadipate hydro-lyase, EC 4.2.1.80
   4-Carboxy-4-hydroxy-2-oxoadipate ⇌ H2O + 4-Carboxy-2-oxo-3-hexenedioate  (cytosol)
   Genes: NZ_CP004387_1_1557773_1558552
   MetaNetX MNXR109111

5. rxn03609, EC 4.2.1.80
   H2O + 2-Oxohex-trans-4-enoate ⇌ 4-Hydroxy-2-oxohexanoate  (cytosol)
   Genes: NZ_CP004387_1_1557773_1558552
   KEGG R09960; MetaNetX MNXR102199

6. 2-hydroxy-5-methyl-cis,cis-muconic semialdehyde:NAD+ 6-oxidoreductase, EC 1.2.1.32
   H2O + NAD + 2-Hydroxy-5-methyl-cis,cis-muconic semialdehyde ⇌ 2 H+ + NADH + 2-Hydroxy-5-methyl-cis,cis-muconate  (cytosol)
   Genes: NZ_CP004387_1_1556280_1557737 or NZ_CP004387_1_1605592_1607118 or NZ_CP004387_1_773321_771885

7. 2-Oxo-5-methyl-cis-muconate carboxy-lyase, EC 4.1.1.77
   H+ + 2-Oxo-5-methyl-cis-muconate → CO2 + 2-Hydroxy-cis-hex-2,4-dienoate  (cytosol)
   Genes: NZ_CP004387_1_1560588_1561370
   MetaNetX MNXR95045

8. 4-Hydroxy-2-oxohexanoate hydro-lyase, EC 4.2.1.80
   H2O + 2-Hydroxy-cis-hex-2,4-dienoate → 4-Hydroxy-2-oxohexanoate  (cytosol)
   Genes: NZ_CP004387_1_1557773_1558552
   KEGG R09960; MetaNetX MNXR102199

9. 4-oxalmesaconate hydratase, EC 4.2.1.80
   H2O + 4-Carboxy-2-hydroxyhexa-2,4-dienedioate ⇌ 4-oxalcitromalate  (cytosol)
   Genes: NZ_CP004387_1_1557773_1558552

10. 4-oxalocrotonate tautomerase, EC 5.3.2.6
   2-Hydroxymuconate → (2Z)-5-oxohex-2-enedioate  (cytosol)

11. 4-oxalocrotonate carboxy-lyase, EC 4.1.1.77
   H+ + (2Z)-5-oxohex-2-enedioate → CO2 + 2-keto-4-pentenoate  (cytosol)
   Genes: NZ_CP004387_1_1560588_1561370

12. 2-keto-4-pentenoate (vinylpyruvate)hydratase, EC 4.2.1.80
   H2O + 2-keto-4-pentenoate → 4-Hydroxy-2-oxovalerate  (cytosol)
   Genes: NZ_CP004387_1_1557773_1558552